One subsystem of Gut microbiome atlas model msp_1040c, a genome-scale metabolic model of Colibacter massiliensis (metagenomic species pangenome msp_1040c): 3 reactions.
The model file names no subsystems; reactions are grouped by the subsystem or pathway that their identifiers have in BiGG, VMH, KEGG or MetaCyc, so a group may be only a fragment of its pathway.

1. rxn04482
   FMN + (S)-4-Hydroxymandelate => FMNH2 + 4-Hydroxybenzoylformate  (cytosol)

2. rxn04475, EC 2.6.1.103
   L-Tyrosine + 4-Hydroxybenzoylformate <=> p-hydroxyphenylpyruvate + L-4-Hydroxyphenylglycine  (cytosol)

3. rxn04483
   Pyridoxamine phosphate + 3,5-Dihydroxyphenylglyoxylate <=> Pyridoxal phosphate + 3,5-Dihydroxy-phenylglycine  (cytosol)

Subsystem: Biosynthesis of vancomycin group antibiotics